Gut microbiome atlas model msp_0295: Butanoate metabolism
Organism: Desulfovibrio fairfieldensis (metagenomic species pangenome msp_0295)
9 reactions.
The model file names no subsystems; reactions are grouped by the subsystem or pathway that their identifiers have in BiGG, VMH, KEGG or MetaCyc, so a group may be only a fragment of its pathway.

1. (R)-Malate:NAD+ oxidoreductase (decarboxylating) (rxn00160), EC 1.1.1.83
   NAD + D-Malate ⇌ NADH + CO2 + Pyruvate  (cytosol)

2. butyraldehyde:NAD+ oxidoreductase (CoA-acetylating) (rxn00869), EC 1.2.1.10, 1.2.1.57
   NAD + CoA + Butanal → NADH + H+ + Butyryl-CoA  (cytosol)

3. Butanoyl-CoA:orthophosphate butanoyltransferase (rxn00871), EC 2.3.1.19
   Phosphate + H+ + Butyryl-CoA ⇌ CoA + Butanoylphosphate  (cytosol)

4. Acetoacetyl-CoA hydrolase (rxn00989), EC 3.1.2.11
   H2O + Acetoacetyl-CoA → CoA + H+ + Acetoacetate  (cytosol)

5. Acetoin:NAD+ oxidoreductase (rxn01685), EC 1.1.1.5, 1.1.1.4
   NADH + H+ + DTYL → NAD + ACTN  (cytosol)

6. (S,S)-Butane-2,3-diol:NAD+ oxidoreductase (rxn01686), EC 1.1.1.76
   NADH + H+ + ACTN → NAD + (S,S)-2,3-Butanediol  (cytosol)

7. rxn02768, EC 4.2.1.-
   H2O + Glutaconyl-1-CoA ⇌ 2-Hydroxyglutaryl-CoA  (cytosol)

8. (E)-Glutaconate CoA-transferase (rxn02810), EC 2.8.3.12
   Acetyl-CoA + 2-Hydroxyglutarate ⇌ Acetate + 2-Hydroxyglutaryl-CoA  (cytosol)

9. acetyl-CoA: 4-hydroxybutanoate CoA transferase (rxn03641), EC 2.8.3.-
   Acetyl-CoA + 4-Hydroxybutanoate ⇌ Acetate + 4-Hydroxybutyryl-CoA  (cytosol)